Cardiolipin Biosynthesis CL(16:1(9Z)/18:1(9Z)/14:0/18:1(9Z)) (SMP0640859)

Organism: Rattus norvegicus
Category: Metabolite Pathway / Metabolic
Propagated by homology from SMP0210012

Description
Cardiolipin (CL) is an important component of the inner mitochondrial membrane where it constitutes about 20% of the total lipid composition. It is essential for the optimal function of numerous enzymes that are involved in mitochondrial energy metabolism (Wikipedia). Cardiolipin biosynthesis occurs mainly in the mitochondria, but there also exists an alternative synthesis route for CDP-diacylglycerol that takes place in the endoplasmic reticulum. This second route may supplement this pathway. All membrane-localized enzymes are coloured dark green in the image. First, dihydroxyacetone phosphate (or glycerone phosphate) from glycolysis is used by the cytosolic enzyme glycerol-3-phosphate dehydrogenase [NAD(+)] to synthesize sn-glycerol 3-phosphate. Second, the mitochondrial outer membrane enzyme glycerol-3-phosphate acyltransferase esterifies an acyl-group to the sn-1 position of sn-glycerol 3-phosphate to form 1-acyl-sn-glycerol 3-phosphate (lysophosphatidic acid or LPA). Third, the enzyme 1-acyl-sn-glycerol-3-phosphate acyltransferase converts LPA into phosphatidic acid (PA or 1,2-diacyl-sn-glycerol 3-phosphate) by esterifying an acyl-group to the sn-2 position of the glycerol backbone. PA is then transferred to the inner mitochondrial membrane to continue cardiolipin synthesis. Fourth, magnesium-dependent phosphatidate cytidylyltransferase catalyzes the conversion of PA into CDP-diacylglycerol. Fifth, CDP-diacylglycerol--glycerol-3-phosphate 3-phosphatidyltransferase synthesizes phosphatidylglycerophosphate (PGP). Sixth, phosphatidylglycerophosphatase and protein-tyrosine phosphatase dephosphorylates PGP to form phosphatidylglycerol (PG). Last, cardiolipin synthase catalyzes the synthesis of cardiolipin by transferring a phosphatidyl group from a second CDP-diacylglycerol to PG. It requires a divalent metal cation cofactor.

References
PMID 15057822, PMID 22673903, PMID 15489334, PMID 15632090